Pyrimidine catabolism in Enterococcus faecalis T18
Subsystem of AGORA2 Enterococcus faecalis T18, a genome-scale metabolic model of Enterococcus faecalis T18, version 2.01. It holds 16 reactions and 12 genes.

1. Cytosine Deaminase (CSND), EC 3.5.4.1
   cytosine + H2O + H+ => Ammonium + uracil  (cytosol)
   Genes: WMY_RS07860 or WMY_RS04850 or WMY_RS07865 or WMY_RS04905
   Rhea 20608; KEGG R00974; MetaNetX MNXR96927

2. Pyrimidine-Nucleoside Phosphorylase (Uracil) (PYNP2r), EC 2.4.2.2, 2.4.2.3
   phosphate + Uridine <=> alpha-D-Ribose 1-phosphate + uracil  (cytosol)
   Genes: WMY_RS04035
   Rhea 24391; KEGG R01876; MetaNetX MNXR103377

3. pyrimidine nucleoside phosphorylase cytosine (PYNP1r), EC 2.4.2.2
   cytosine + alpha-D-Ribose 1-phosphate <=> Cytidine + phosphate  (cytosol)
   Genes: WMY_RS04035
   MetaNetX MNXR4547

4. Cytidine Deaminase (CYTD), EC 3.5.4.5
   Cytidine + H2O + H+ => Ammonium + Uridine  (cytosol)
   Genes: WMY_RS04045
   Rhea 16072; KEGG R01878; MetaNetX MNXR97039

5. DCMP Deaminase (DCMPDA), EC 3.5.4.12
   dCMP + H2O + H+ <=> dUMP + Ammonium  (cytosol)
   Genes: WMY_RS13410
   Rhea 22927; KEGG R01663; MetaNetX MNXR97185

6. 5-Nucleotidase (dUMP) (NTD1), EC 3.1.3.5, 3.1.3.89
   dUMP + H2O => Deoxyuridine + phosphate  (cytosol)
   Genes: WMY_RS03720
   Rhea 29358; KEGG R02102; MetaNetX MNXR102028

7. NAD dependent dihydoorotic acid dehydrogenase (DHORDnad)
   (S)-dihydroorotate + NAD+ => H+ + NADH + Orotate  (cytosol)
   Genes: 1169296.3.1435_11.peg or 1169296.3.1436_10.peg

8. Dihydropyrimidinase (5, 6-Dihydrouracil) (DHPM1), EC 3.5.2.2
   5,6-dihydrouracil + H2O => N-carbamoyl-beta-alaninate + H+  (cytosol)
   Genes: WMY_RS13845
   Rhea 16124; KEGG R02269; MetaNetX MNXR97432

9. Dihydropyrimidinase (Dihydrothymine) (DHPM2), EC 3.5.2.2
   5,6-dihydrothymine + H2O => 3-Ureidoisobutyrate + H+  (cytosol)
   Genes: WMY_RS13845
   MetaNetX MNXR97433

10. DUTP Diphosphatase (DUTPDP), EC 3.6.1.-, 3.6.1.23, 3.6.1.9
   dUTP + H2O => dUMP + H+ + Diphosphate  (cytosol)
   Genes: WMY_RS03630
   Rhea 10251; KEGG R02100; MetaNetX MNXR97822

11. 5-Methylcytosine aminohydrolase (MCSNAH1r), EC 3.5.4.1
   5-Methylcytosine + H2O + H+ => Ammonium + Thymine  (cytosol)
   Genes: WMY_RS07865 or WMY_RS04905 or WMY_RS04850 or WMY_RS07860
   MetaNetX MNXR83288

12. 5-Nucleotidase (UMP) (NTD2), EC 3.1.3.5
   H2O + UMP => phosphate + Uridine  (cytosol)
   Genes: WMY_RS03720
   Rhea 29362; KEGG R00963; MetaNetX MNXR102032

13. 5-Nucleotidase (dCMP) (NTD3), EC 3.1.3.5, 3.1.3.89
   dCMP + H2O => Deoxycytidine + phosphate  (cytosol)
   Genes: WMY_RS03720
   Rhea 29366; KEGG R01664; MetaNetX MNXR102033

14. Deoxycytidine Deaminase (DCYTD), EC 3.5.4.5
   Deoxycytidine + H2O + H+ => Deoxyuridine + Ammonium  (cytosol)
   Genes: WMY_RS04045
   Rhea 13436; KEGG R02485; MetaNetX MNXR97207

15. 5-Nucleotidase (CMP) (NTD4), EC 3.1.3.5, 3.1.3.91
   CMP + H2O => Cytidine + phosphate  (cytosol)
   Genes: WMY_RS03720
   Rhea 29370; KEGG R00511; MetaNetX MNXR102034

16. 5-Nucleotidase (dTMP) (NTD5), EC 3.1.3.35, 3.1.3.5, 3.1.3.89
   dTMP + H2O => phosphate + Thymidine  (cytosol)
   Genes: WMY_RS03720
   Rhea 11083; KEGG R01569; MetaNetX MNXR102035

Genes: WMY_RS07860, WMY_RS04850, WMY_RS07865, WMY_RS04905, WMY_RS04045, WMY_RS13410, 1169296.3.1435_11.peg, 1169296.3.1436_10.peg, WMY_RS13845, WMY_RS03630, WMY_RS03720, WMY_RS04035